Glycerophospholipid metabolism in Lactiplantibacillus plantarum WCFS1
Subsystem of Koduru2022 - Lactobacillus plantarum WCFS1  (SizheQiu/LbPtEPS), a genome-scale metabolic model of Lactiplantibacillus plantarum WCFS1. It holds 27 reactions and 62 genes.

1. cyclopropane fatty acid synthase (n18:0), EC 2.1.1.79
   cis-Octadec-2-enoyl-[acyl-carrier-protein] + S-Adenosyl-L-methionine → S-Adenosyl-L-homocysteine + cyclopropanoyl octadecanoyl-[acyl-carrier protein] + H+  (cytoplasm)
   Genes: COBRAProtein154 [lp_3174] or COBRAProtein153 [lp_1696]

2. 1-Acyl-glycerol-3-phosphate acyltransferase (Lb plantarum specific), EC 2.3.1.51
   0.12 cis-Hexadec-2-enoyl-[acyl-carrier protein] + 0.32 cis-Octadec-2-enoyl-[acyl-carrier-protein] + 0.01 1-Acyl-sn-glycerol 3-phosphate (Lb plantarum specific) + 0.25 cyclopropanoyl octadecanoyl-[acyl-carrier protein] + 0.03 Tetradecanoyl acyl carrier protein + 0.02 Octadecanoyl-ACP (n-C18:0ACP) + 0.26 Hexadecanoyl acyl carrier protein → acyl carrier protein + 0.01 phosphatidic acid (Lb plantarum specific)  (cytoplasm)
   Genes: COBRAProtein73 [lp_2060]

3. CDP-Diacylglycerol synthetase (LPL specific), EC 2.7.7.41
   CTP + H+ + 0.01 phosphatidic acid (Lb plantarum specific) ⇌ 0.01 CDPdiacylglycerol (LPL specific) + Diphosphate  (cytoplasm)
   Genes: COBRAProtein122 [lp_2050]

4. Phosphatidylglycerol synthase (LPL specific), EC 2.7.8.5
   0.01 CDPdiacylglycerol (LPL specific) + sn-Glycerol 3-phosphate ⇌ CMP + H+ + 0.01 pgp_LME  (cytoplasm)
   Genes: COBRAProtein486 [lp_2303]

5. Phosphatidylglycerol phosphate phosphatase (LPL specific), EC 3.1.3.27
   H2O + 0.01 pgp_LME → 0.01 Phospatidylglycerol (LPL specific) + Phosphate  (cytoplasm)
   Genes: COBRAProtein636 [lp_3342]

6. Cardiolipin Synthase (LPL specific), EC 2.7.8.41
   0.02 Phospatidylglycerol (LPL specific) ⇌ 0.01 Cardiolipin (LPL specific) + Glycerol  (cytoplasm)
   Genes: COBRAProtein172 [lp_3273]

7. glycerol kinase, EC 2.7.1.30
   ATP + Glycerol → ADP + sn-Glycerol 3-phosphate + H+  (cytoplasm)
   Genes: COBRAProtein401 [lp_0834] or COBRAProtein400 [lp_0370]

8. glycerol-3-phosphate cytidylyltransferase, EC 2.7.7.39
   CTP + sn-Glycerol 3-phosphate + H+ → CDPglycerol + Diphosphate  (cytoplasm)
   Genes: COBRAProtein324 [lp_0267] or COBRAProtein325 [lp_1248]

9. glycerol 3 phosphate dehydrogenase FAD, EC 1.1.99.5
   FAD + sn-Glycerol 3-phosphate ⇌ Dihydroxyacetone phosphate + FADH2  (cytoplasm)
   Genes: COBRAProtein326 [lp_0371]

10. glycerol-3-phosphate dehydrogenase (NAD), EC 1.1.1.94
   sn-Glycerol 3-phosphate + NAD+ ⇌ Dihydroxyacetone phosphate + H+ + NADH  (cytoplasm)
   Genes: COBRAProtein327 [lp_0756]

11. glycerol 3 phosphate dehydrogenase NADP, EC 1.1.1.94
   sn-Glycerol 3-phosphate + NADP+ ⇌ Dihydroxyacetone phosphate + H+ + NADPH  (cytoplasm)
   Genes: COBRAProtein327 [lp_0756]

12. glycerol 3 phosphate dehydrogenase menaquinone 7, EC 1.1.99.5
   sn-Glycerol 3-phosphate + Menaquinone 7 → Dihydroxyacetone phosphate + Menaquinol 7  (cytoplasm)
   Genes: COBRAProtein326 [lp_0371] Closed in the default model.

13. glycerol 3-phosphate oxidase, EC 1.1.3.21
   sn-Glycerol 3-phosphate + O2 → Dihydroxyacetone phosphate + Hydrogen peroxide  (cytoplasm)
   Genes: COBRAProtein326 [lp_0371]

14. glycerol 3-phosphate acyltransferase (Lb plantarum specific), EC 2.3.1.15
   0.12 cis-Hexadec-2-enoyl-[acyl-carrier protein] + 0.32 cis-Octadec-2-enoyl-[acyl-carrier-protein] + 0.25 cyclopropanoyl octadecanoyl-[acyl-carrier protein] + sn-Glycerol 3-phosphate + 0.03 Tetradecanoyl acyl carrier protein + 0.02 Octadecanoyl-ACP (n-C18:0ACP) + 0.26 Hexadecanoyl acyl carrier protein → acyl carrier protein + 0.01 1-Acyl-sn-glycerol 3-phosphate (Lb plantarum specific)  (cytoplasm)
   Genes: COBRAProtein349 [lp_1628] or COBRAProtein350 [lp_1842]

15. CDP-acylglycerol synthetase, EC 2.7.7.41
   0.01 1-Acyl-sn-glycerol 3-phosphate (Lb plantarum specific) + CTP + H+ ⇌ 0.01 cdpmag_LPL + Diphosphate  (cytoplasm)
   Genes: COBRAProtein122 [lp_2050]

16. Phosphatidylglycerol synthase (LPL specific), EC 2.7.8.5
   cdpmag_LPL + sn-Glycerol 3-phosphate ⇌ CMP + H+ + lpg_LPL  (cytoplasm)
   Genes: COBRAProtein486 [lp_2303]

17. lysylphosphatidyl-glycerol synthetase
   L-Lysine-tRNA (Lys) + 0.01 Phospatidylglycerol (LPL specific) → 0.01 1-lysyl-phosphatidyl glycerol (LPL specific) + tRNA(Lys)  (cytoplasm)
   Genes: COBRAProtein485 [lp_0690]

18. Phosphatidate phosphatase (LPL specific), EC 3.1.3.4
   H2O + 0.01 phosphatidic acid (Lb plantarum specific) → 0.01 12dgr_LPL + Phosphate  (cytoplasm)
   Genes: COBRAProtein589 [lp_1315]

19. UDP glucosyltransferase
   0.01 12dgr_LPL + UDPglucose → H+ + 0.01 m12dg_LPL + UDP  (cytoplasm)
   Genes: COBRAProtein789 [lp_2196]

20. UDP glucosyltransferase
   0.01 m12dg_LPL + UDPglucose → 0.01 d12dg_LPL + H+ + UDP  (cytoplasm)
   Genes: COBRAProtein789 [lp_2196]

21. CPS synthase complex, LPL specific
   0.5 dTDP-6-deoxy-L-mannose + H2O + 0.25 UDPglucose + 0.25 UDPgalactose ⇌ capsular polysaccharide linkage unit, LPL specific + 0.5 dTDP + 2 H+ + 0.5 UDP  (cytoplasm)
   Genes: (COBRAProtein174 [lp_1177] and COBRAProtein175 [lp_1178] and COBRAProtein176 [lp_1179] and COBRAProtein177 [lp_1180] and COBRAProtein178 [lp_1181] and COBRAProtein179 [lp_1182] and COBRAProtein180 [lp_1183] and COBRAProtein181 [lp_1184] and COBRAProtein182 [lp_1185]) or (COBRAProtein183 [lp_1197] and COBRAProtein184 [lp_1198] and COBRAProtein185 [lp_1199] and COBRAProtein186 [lp_1201] and COBRAProtein187 [lp_1202] and COBRAProtein188 [lp_1203] and COBRAProtein189 [lp_1204] and COBRAProtein190 [lp_1205] and COBRAProtein191 [lp_1206]) or (COBRAProtein192 [lp_1215] and COBRAProtein193 [lp_1216] and COBRAProtein194 [lp_1220] and COBRAProtein195 [lp_1221] and COBRAProtein196 [lp_1222] and COBRAProtein197 [lp_1224] and COBRAProtein198 [lp_1225] and COBRAProtein199 [lp_1226] and COBRAProtein200 [lp_1227]) or (COBRAProtein201 [lp_2099] and COBRAProtein202 [lp_2100] and COBRAProtein203 [lp_2101] and COBRAProtein204 [lp_2102] and COBRAProtein205 [lp_2103] and COBRAProtein206 [lp_2104] and COBRAProtein207 [lp_2106] and COBRAProtein208 [lp_2107] and COBRAProtein209 [lp_2108])

22. Diacylglycerol kinase (LPL specific), EC 2.7.1.107
   ATP + 0.01 dag_LME → ADP + H+ + 0.01 phosphatidic acid (Lb plantarum specific)  (cytoplasm)
   Genes: COBRAProtein235 [lp_1703] or COBRAProtein234 [lp_1150] or COBRAProtein237 [lp_2159] or COBRAProtein236 [lp_1968]

23. Glycerophosphodiester phosphodiesterase (sn-Glycero-3-phosphocholine), EC 3.1.4.46
   sn-Glycero-3-phosphocholine + H2O → Choline + sn-Glycerol 3-phosphate + H+  (cytoplasm)
   Genes: COBRAProtein410 [lp_2344] or COBRAProtein408 [lp_1328] or COBRAProtein411 [lp_2582] or COBRAProtein409 [lp_1578]

24. Glycerophosphodiester phosphodiesterase (Glycerophosphoethanolamine), EC 3.1.4.46
   sn-Glycero-3-phosphoethanolamine + H2O → Ethanolamine + sn-Glycerol 3-phosphate + H+  (cytoplasm)
   Genes: COBRAProtein410 [lp_2344] or COBRAProtein408 [lp_1328] or COBRAProtein411 [lp_2582] or COBRAProtein409 [lp_1578]

25. Glycerophosphodiester phosphodiesterase (Glycerophosphoserine), EC 3.1.4.46
   Glycerophosphoserine + H2O → sn-Glycerol 3-phosphate + H+ + L-Serine  (cytoplasm)
   Genes: COBRAProtein410 [lp_2344] or COBRAProtein408 [lp_1328] or COBRAProtein411 [lp_2582] or COBRAProtein409 [lp_1578]

26. Glycerophosphodiester phosphodiesterase (Glycerophosphoglycerol), EC 3.1.4.46
   Glycerophosphoglycerol + H2O → sn-Glycerol 3-phosphate + Glycerol + H+  (cytoplasm)
   Genes: COBRAProtein410 [lp_2344] or COBRAProtein408 [lp_1328] or COBRAProtein411 [lp_2582] or COBRAProtein409 [lp_1578]

27. Glycerophosphodiester phosphodiesterase (Glycerophosphoinositol), EC 3.1.4.46
   sn-Glycero-3-phospho-1-inositol + H2O → sn-Glycerol 3-phosphate + H+ + myo-Inositol  (cytoplasm)
   Genes: COBRAProtein410 [lp_2344] or COBRAProtein408 [lp_1328] or COBRAProtein411 [lp_2582] or COBRAProtein409 [lp_1578]